# Cardiolipin Biosynthesis CL(20:2(11Z,14Z)/14:0/22:6(4Z,7Z,10Z,13Z,16Z,19Z)/20:3(11Z,14Z,17Z)) (PW304289)

Organism: Mus musculus
Category: Metabolic
Propagated by homology from PW222297

## Summary
Cardiolipin (CL) is an important component of the inner mitochondrial membrane where it constitutes about 20% of the total lipid composition. It is essential for the optimal function of numerous enzymes that are involved in mitochondrial energy metabolism (Wikipedia). Cardiolipin biosynthesis occurs mainly in the mitochondria, but there also exists an alternative synthesis route for CDP-diacylglycerol that takes place in the endoplasmic reticulum. This second route may supplement this pathway. All membrane-localized enzymes are coloured dark green in the image. First, dihydroxyacetone phosphate (or glycerone phosphate) from glycolysis is used by the cytosolic enzyme glycerol-3-phosphate dehydrogenase [NAD(+)] to synthesize sn-glycerol 3-phosphate. Second, the mitochondrial outer membrane enzyme glycerol-3-phosphate acyltransferase esterifies an acyl-group to the sn-1 position of sn-glycerol 3-phosphate to form 1-acyl-sn-glycerol 3-phosphate (lysophosphatidic acid or LPA). Third, the enzyme 1-acyl-sn-glycerol-3-phosphate acyltransferase converts LPA into phosphatidic acid (PA or 1,2-diacyl-sn-glycerol 3-phosphate) by esterifying an acyl-group to the sn-2 position of the glycerol backbone. PA is then transferred to the inner mitochondrial membrane to continue cardiolipin synthesis. Fourth, magnesium-dependent phosphatidate cytidylyltransferase catalyzes the conversion of PA into CDP-diacylglycerol. Fifth, CDP-diacylglycerol--glycerol-3-phosphate 3-phosphatidyltransferase synthesizes phosphatidylglycerophosphate (PGP). Sixth, phosphatidylglycerophosphatase and protein-tyrosine phosphatase dephosphorylates PGP to form phosphatidylglycerol (PG). Last, cardiolipin synthase catalyzes the synthesis of cardiolipin by transferring a phosphatidyl group from a second CDP-diacylglycerol to PG. It requires a divalent metal cation cofactor.

## Proteins
Glycerol-3-phosphate dehydrogenase [NAD(+)], cytoplasmic (Gpd1, P13707); Glycerol-3-phosphate dehydrogenase [NAD(+)], cytoplasmic (Gpd1, Q5DTS5); 1-Acyl-sn-glycerol-3-phosphate acyltransferase epsilon (Agpat5, Q9D1E8); 1-acyl-sn-glycerol-3-phosphate acyltransferase epsilon (Agpat5, Q8CGN6); Phosphatidate cytidylyltransferase 2 (Cds2, Q99L43); Phosphatidate cytidylyltransferase 2 (Cds2, Q6NSU1); CDP-diacylglycerol--glycerol-3-phosphate 3-phosphatidyltransferase, mitochondrial (Pgs1, Q8BHF7); CDP-diacylglycerol--glycerol-3-phosphate 3-phosphatidyltransferase, mitochondrial (Pgs1, Q8R4R7); Phosphatidylglycerophosphatase and protein-tyrosine phosphatase 1 (Ptpmt1, Q66GT5); Phosphatidylglycerophosphatase and protein-tyrosine phosphatase 1 (Ptpmt1, Q9D622); Glycerol-3-phosphate acyltransferase; Cardiolipin synthase

## Genes in the diagram
Gpam, Crls1

## Metabolites
Coenzyme A; Cytidine monophosphate; Cytidine triphosphate; Dihydroxyacetone phosphate; Eicosadienoyl-CoA; Glycerol 3-phosphate; Hydrogen Ion; LysoPA(20:2(11Z,14Z)/0:0); NAD; NADH; PA(20:2(11Z,14Z)/14:0); PG(16:0/16:0); Phosphate; Pyrophosphate; Tetradecanoyl-CoA ; Water

## Reactions among these elements
1. Dihydroxyacetone phosphate + NADH => Glycerol 3-phosphate + NAD; catalyst: Glycerol-3-phosphate dehydrogenase [NAD(+)], cytoplasmic (Gpd1)
2. Eicosadienoyl-CoA + Glycerol 3-phosphate => Coenzyme A + LysoPA(20:2(11Z,14Z)/0:0); catalyst: Glycerol-3-phosphate acyltransferase (Gpam)